One subsystem of AGORA2 Escherichia coli 2866350, a genome-scale metabolic model of Escherichia coli 2866350, version 2.01: 34 reactions and 38 genes.

- 3-hydroxycinnamic acid + H+ + NADH + O2 → 2,3-dihydroxicinnamic acid + H2O + NAD+ in the cytosol. 3-hydroxycinnamate hydroxylase (EC 1.14.13.-), encoded by EC2866350_RS03220.
- 2,3-dihydroxicinnamic acid + O2 → H+ + 2-hydroxy-6-ketononatrienedioate in the cytosol. 2,3-dihydroxycinnamate 1,2-dioxygenase (EC 1.13.11.16), encoded by EC2866350_RS03225.
- H2O + 2-hydroxy-6-ketononatrienedioate → Fumarate + H+ + 2-Oxopent-4-enoate in the cytosol. 2-hydroxy-6-ketononotrienedioate hydrolase (EC 3.7.1.14), encoded by EC2866350_RS03230.
- H2O + 2-Oxopent-4-enoate → 4-Hydroxy-2-oxopentanoate in the cytosol. 2-oxopent-4-enoate hydratase (EC 4.2.1.80), encoded by WP_000160734.1 or EC2866350_RS03235.
- 4-Hydroxy-2-oxopentanoate → Acetaldehyde + Pyruvate in the cytosol. 4-hydroxy-2-oxopentanoate aldolase (EC 4.1.3.39), encoded by (WP_001013499.1 or EC2866350_RS03245) or (EC2866350_RS03245 or WP_001013499.1).
- 3-(3-hydroxy-phenyl)propionate + H+ + NADH + O2 → 3-(2,3-Dihydroxyphenyl)propanoate + H2O + NAD+ in the cytosol. 3-(3-hydroxy-phenyl)propionate hydroxylase (EC 1.14.13.-), encoded by EC2866350_RS03220.
- 3-(2,3-Dihydroxyphenyl)propanoate + O2 → H+ + 2-Hydroxy-6-oxonona-2,4-diene-1,9-dioate in the cytosol. 2,3-dihydroxypheylpropionate 1,2-dioxygenase (EC 1.13.11.16), encoded by EC2866350_RS03225.
- H2O + 2-Hydroxy-6-oxonona-2,4-diene-1,9-dioate → H+ + 2-Oxopent-4-enoate + Succinate in the cytosol. 2-hydroxy-6-ketonona-2,4-dienedioic acid hydrolase (EC 3.7.1.-), encoded by EC2866350_RS03230.
- trans-Cinnamate + H+ + NADH + O2 → cis-3-(3-carboxyethenyl)-3,5-cyclohexadiene-1,2-diol + NAD+ in the cytosol. Cinnamate dioxygenase (EC 1.14.12.19, 1.14.12.-), encoded by EC2866350_RS15100 or EC2866350_RS15105.
- cis-3-(3-carboxyethenyl)-3,5-cyclohexadiene-1,2-diol + NAD+ → 2,3-dihydroxicinnamic acid + H+ + NADH in the cytosol. 2,3-dihydroxycinnamate dehydrogenase (EC 1.3.1.87), encoded by EC2866350_RS15115.
- D-Erythrose 4-phosphate + H2O + Phosphoenolpyruvate → 2-Dehydro-3-deoxy-D-arabino-heptonate 7-phosphate + phosphate in the cytosol. 3-deoxy-D-arabino-heptulosonate 7-phosphate synthetase (EC 4.1.2.15), encoded by (EC2866350_RS11000 or EC2866350_RS15435 or EC2866350_RS05285) and unknown genes.
- 2-Dehydro-3-deoxy-D-arabino-heptonate 7-phosphate → 3-Dehydroquinate + phosphate in the cytosol. 3-dehydroquinate synthase (EC 4.2.3.4), encoded by WP_000439846.1 or EC2866350_RS20260.
- 3-Dehydroquinate → 3-Dehydroshikimate + H2O in the cytosol. 3-dehydroquinate dehydratase, irreversible (EC 4.2.1.10), encoded by EC2866350_RS10935.
- 3-Dehydroshikimate + H+ + NADPH ⇌ NADP+ + Shikimate in the cytosol. shikimate dehydrogenase (EC 1.1.1.25), encoded by EC2866350_RS19780 or EC2866350_RS10930 or WP_000451211.1 or WP_000383460.1.
- NAD+ + Shikimate ⇌ 3-Dehydroshikimate + H+ + NADH in the cytosol. shikimate:NAD+ 3-oxidoreductase, encoded by WP_000383460.1.
- ATP + Shikimate → ADP + H+ + Shikimate 5-phosphate in the cytosol. shikimate kinase (EC 2.7.1.71), encoded by 1116027.3.3945_1.peg.
- Phosphoenolpyruvate + Shikimate 5-phosphate ⇌ 5-O-(1-Carboxyvinyl)-3-phosphoshikimate + phosphate in the cytosol. 3-phosphoshikimate 1-carboxyvinyltransferase (EC 2.5.1.19), encoded by 1116027.3.1232_6.peg.
- 5-O-(1-Carboxyvinyl)-3-phosphoshikimate → chorismate + phosphate in the cytosol. chorismate synthase (EC 4.2.3.5), encoded by 1116027.3.2764_9.peg.
- chorismate → Prephenate in the cytosol. chorismate mutase (EC 5.4.99.5), encoded by 1116027.3.2988_10_13.peg or 1116027.3.2989_10_23.peg.
- L-Arogenate + 2-Oxoglutarate ⇌ L-glutamate + Prephenate in the cytosol. L-arogenate aminotransferase, encoded by EC2866350_RS18735 or WP_001297164.1.
- 2-Oxoglutarate + L-phenylalanine ⇌ L-glutamate + keto-phenylpyruvate in the cytosol. Phenylalanine Transaminase (EC 2.6.1.1, 2.6.1.42, 2.6.1.5, 2.6.1.57, 2.6.1.58, 2.6.1.9), encoded by 1116027.3.1252_21.peg or 1116027.3.2456_20.peg or 1116027.3.4617_16.peg or 1116027.3.4790_21.peg.
- O2 + keto-phenylpyruvate → 2-Hydroxyphenylacetate + CO2 in the cytosol. Phenylpyruvate:Oxygen Oxidoreductase (Hydroxylating, Decarboxylating) (EC 1.13.11.27), encoded by EC2866350_RS24485 or EC2866350_RS24485.
- L-Arogenate + Oxaloacetate ⇌ L-aspartate + Prephenate in the cytosol. L-arogenate:2-oxoglutarate aminotransferase (EC 2.6.1.57), encoded by 1116027.3.1252_21.peg or 1116027.3.2456_20.peg or 1116027.3.4617_16.peg or 1116027.3.4790_21.peg.
- H+ + Prephenate → CO2 + H2O + keto-phenylpyruvate in the cytosol. prephenate dehydratase (EC 4.2.1.51), encoded by 1116027.3.2988_10_13.peg.
- NADP+ + Quinate ⇌ 3-Dehydroquinate + H+ + NADPH in the cytosol. L-quinate:NADP+ 3-oxidoreductase, encoded by WP_000383460.1.
- NAD+ + Quinate ⇌ 3-Dehydroquinate + H+ + NADH in the cytosol. Quinate:NAD+ 5-oxidoreductase, encoded by WP_000383460.1.
- H+ + Melilotate + NADH + O2 → 3-(2,3-Dihydroxyphenyl)propanoate + H2O + NAD+ in the cytosol. Melilotate 3-monooxygenase (EC 1.14.13.4), encoded by EC2866350_RS03220.
- H+ + L-phenylalanine → CO2 + 2-phenylethanamine in the cytosol. L-Phenylalanine Carboxy-Lyase (EC 4.1.1.28, 4.1.1.53), encoded by WP_001005579.1 or EC2866350_RS23225.
- H+ + NADH + O2 + Phenylpropanoate → cis-3-(3-carboxyethyl)-3,5-cyclohexadiene-1,2-diol + NAD+ in the cytosol. Phenylpropanoate Dioxygenase (EC 1.14.12.19), encoded by EC2866350_RS15100 or EC2866350_RS15105 or (EC2866350_RS15120 and EC2866350_RS15110).
- cis-3-(3-carboxyethyl)-3,5-cyclohexadiene-1,2-diol + NAD+ → 3-(2,3-Dihydroxyphenyl)propanoate + H+ + NADH in the cytosol. 2,3-dihydroxyphenylpropionate dehydrogenase (EC 1.3.1.87), encoded by EC2866350_RS15115.
- H2O + NAD+ + phenylacetaldehyde → 2 H+ + NADH + phenylacetate in the cytosol. Phenylacetaldehyde:NAD+ Oxidoreductase Phenylalanine Metabolism Styrene Degradation (EC 1.2.1.5), encoded by EC2866350_RS09190.
- ATP + CoA + phenylacetate → AMP + phenylacetyl-CoA(4-) + Diphosphate in the cytosol. Phenylacetate Coenzyme A Ligase (EC 6.2.1.30), encoded by EC2866350_RS09255.
- H2O + O2 + phenylacetyl-CoA(4-) → cis-dihydrodiol derivative of phenylacetyl-CoA in the cytosol. predicted multicomponent oxygenase/reductase subunit for phenylacetic acid degradation (EC 1.14.13.149), no gene assigned.
- CoA + cis-dihydrodiol derivative of phenylacetyl-CoA + H2O → Acetyl-CoA + 3-hydroxyadipyl-CoA in the cytosol. Beta-ketoadipyl-CoA thiolase (EC 2.3.1.16), no gene assigned.

Subsystem: Phenylalanine metabolism